One subsystem of KBase model GCF_001865855.1, a genome-scale metabolic model of Nocardia seriolae: 16 reactions and 19 genes.
The model file names no subsystems; reactions are grouped by the subsystem or pathway that their identifiers have in BiGG, VMH, KEGG or MetaCyc, so a group may be only a fragment of its pathway.

- ATP + D-Ribose ⇌ ADP + H+ + ribose-5-phosphate in the cytosol. ATP:D-ribose 5-phosphotransferase (EC 2.7.1.15), encoded by NS506_RS11705 and NS506_RS32935 and NS506_RS22940.
- ribose-5-phosphate ⇌ D-Ribulose5-phosphate in the cytosol. D-ribose-5-phosphate aldose-ketose-isomerase (EC 5.3.1.6), encoded by NS506_RS33690.
- D-Ribulose5-phosphate ⇌ D-Xylulose5-phosphate in the cytosol. D-Ribulose-5-phosphate 3-epimerase (EC 5.1.3.1), encoded by NS506_RS20055.
- Phosphate + D-Xylulose5-phosphate → H2O + Glyceraldehyde3-phosphate + Acetylphosphate in the cytosol. D-Xylulose 5-phosphate D-glyceraldehyde-3-phosphate-lyase (adding phosphate; acetyl-phosphate-forming) (EC 4.1.2.22, 4.1.2.9), encoded by NS506_RS22685 and NS506_RS21075.
- 2-Keto-3-deoxy-6-phosphogluconate ⇌ Pyruvate + Glyceraldehyde3-phosphate in the cytosol. 2-dehydro-3-deoxy-D-gluconate-6-phosphate D-glyceraldehyde-3-phosphate-lyase (EC 4.1.2.-, 4.1.2.14), encoded by NS506_RS17630.
- Glyceraldehyde3-phosphate + Sedoheptulose7-phosphate ⇌ D-fructose-6-phosphate + D-Erythrose4-phosphate in the cytosol. sedoheptulose-7-phosphate:D-glyceraldehyde-3-phosphate glyceronetransferase (EC 2.2.1.2), encoded by NS506_RS20385.
- deoxyribose-5-phosphate ⇌ Acetaldehyde + Glyceraldehyde3-phosphate in the cytosol. 2-deoxy-D-ribose-5-phosphate acetaldehyde-lyase (D-glyceraldehyde-3-phosphate-forming) (EC 4.1.2.4), encoded by NS506_RS00895.
- Glyceraldehyde3-phosphate + Sedoheptulose7-phosphate ⇌ ribose-5-phosphate + D-Xylulose5-phosphate in the cytosol. Sedoheptulose-7-phosphate:D-glyceraldehyde-3-phosphate glycolaldehyde transferase (EC 2.2.1.1), encoded by NS506_RS20390.
- ATP + ribose-5-phosphate ⇌ AMP + H+ + PRPP in the cytosol. ATP:D-ribose-5-phosphate diphosphotransferase (EC 2.7.6.1), encoded by NS506_RS08105.
- ATP + 2-keto-3-deoxygluconate ⇌ ADP + H+ + 2-Keto-3-deoxy-6-phosphogluconate in the cytosol. ATP:2-dehydro-3-deoxy-D-gluconate 6-phosphotransferase (EC 2.7.1.178, 2.7.1.45), encoded by NS506_RS17615.
- ADP + H+ + deoxyribose-5-phosphate ⇌ ATP + Thyminose in the cytosol. Deoxyribokinase (EC 2.7.1.15), encoded by NS506_RS11705 and NS506_RS32935 and NS506_RS22940.
- NADP + beta-D-Glucose 6-phosphate ⇌ NADPH + H+ + 6-phospho-D-glucono-1-5-lactone in the cytosol. beta-D-Glucose-6-phosphate:NADP+ 1-oxoreductase (EC 1.1.1.49), encoded by NS506_RS20380.
- H2O + 6-phospho-D-glucono-1-5-lactone → H+ + 6-Phospho-D-gluconate in the cytosol. 6-Phospho-D-glucono-1,5-lactone lactonohydrolase (EC 3.1.1.31), encoded by NS506_RS20370.
- NADP + 6-Phospho-D-gluconate → NADPH + CO2 + D-Ribulose5-phosphate in the cytosol. 6-Phospho-D-gluconate:NADP+ 2-oxidoreductase (decarboxylating) (EC 1.1.1.351, 1.1.1.44), encoded by NS506_RS05195 and NS506_RS14945.
- ATP + GLCN ⇌ ADP + H+ + 6-Phospho-D-gluconate in the cytosol. ATP:D-Gluconate 6-phosphotransferase (EC 2.7.1.12), encoded by NS506_RS24005.
- H2O + Gluconolactone → H+ + GLCN in the cytosol. D-Glucono-1,5-lactone lactonohydrolase (EC 3.1.1.17), encoded by NS506_RS25885.

Subsystem: Pentose phosphate pathway